# Cardiolipin Biosynthesis CL(18:0/18:1(9Z)/18:1(11Z)/18:2(9Z,12Z)) (SMP0078365, PW079381)

Organism: Bos taurus
Category: Metabolite Pathway / Metabolic
Propagated by homology from SMP0028167

## Summary
Cardiolipin (CL) is an important component of the inner mitochondrial membrane where it constitutes about 20% of the total lipid composition. It is essential for the optimal function of numerous enzymes that are involved in mitochondrial energy metabolism. (Wikipedia) Cardiolipin biosynthesis occurs mainly in the mitochondria, but there also exists an alternative synthesis route for CDP-diacylglycerol that takes place in the endoplasmic reticulum. This second route may supplement this pathway. All membrane-localized enzymes are coloured dark green in the image. First, dihydroxyacetone phosphate (or glycerone phosphate) from glycolysis is used by the cytosolic enzyme glycerol-3-phosphate dehydrogenase [NAD(+)] to synthesize sn-glycerol 3-phosphate. Second, the mitochondrial outer membrane enzyme glycerol-3-phosphate acyltransferase esterifies an acyl-group to the sn-1 position of sn-glycerol 3-phosphate to form 1-acyl-sn-glycerol 3-phosphate (lysophosphatidic acid or LPA). Third, the enzyme 1-acyl-sn-glycerol-3-phosphate acyltransferase converts LPA into phosphatidic acid (PA or 1,2-diacyl-sn-glycerol 3-phosphate) by esterifying an acyl-group to the sn-2 position of the glycerol backbone. PA is then transferred to the inner mitochondrial membrane to continue cardiolipin synthesis. Fourth, magnesium-dependent phosphatidate cytidylyltransferase catalyzes the conversion of PA into CDP-diacylglycerol. Fifth, CDP-diacylglycerol--glycerol-3-phosphate 3-phosphatidyltransferase synthesizes phosphatidylglycerophosphate (PGP). Sixth, phosphatidylglycerophosphatase and protein-tyrosine phosphatase dephosphorylates PGP to form phosphatidylglycerol (PG). Last, cardiolipin synthase catalyzes the synthesis of cardiolipin by transferring a phosphatidyl group from a second CDP-diacylglycerol to PG. It requires a divalent metal cation cofactor.

## Proteins
Glycerol-3-phosphate dehydrogenase [NAD(+)], cytoplasmic (GPD1, Q5EA88); Phosphatidate cytidylyltransferase 2 (CDS2, A0JNC1); Dihydroxyacetone phosphate acyltransferase (GNPAT, A4IF87); CDP-diacylglycerol--glycerol-3-phosphate 3-phosphatidyltransferase, mitochondrial (PGS1, Q2KJ28); CRLS1 protein (CRLS1, A5PJS7); Protein tyrosine phosphatase, mitochondrial 1 (PTPMT1, Q2NKZ7); 1-acyl-sn-glycerol-3-phosphate acyltransferase delta (AGPAT4, Q5E9R2)

## Metabolites
CDP-DG(18:0/18:1(9Z)); CDP-DG(18:1(11Z)/18:2(9Z,12Z)); CL(18:0/18:1(9Z)/18:1(11Z)/18:2(9Z,12Z)); Coenzyme A; Cytidine monophosphate; Cytidine triphosphate; Dihydroxyacetone phosphate; Glycerol 3-phosphate; Hydrogen Ion; LPA(18:0/0:0); NAD; NADH; Oleoyl-CoA; PA(18:0/18:1(9Z)); PG(18:0/18:1(9Z)); PGP(18:0/18:1(9Z)); Phosphate; Pyrophosphate; Stearoyl-CoA; Water

## Steps
1. NADH + Dihydroxyacetone phosphate + Hydrogen Ion => NAD + Glycerol 3-phosphate; catalyst: Glycerol-3-phosphate dehydrogenase [NAD(+)], cytoplasmic (GPD1)
2. Stearoyl-CoA + Glycerol 3-phosphate => Coenzyme A + LPA(18:0/0:0); catalyst: Dihydroxyacetone phosphate acyltransferase (GNPAT)
3. LPA(18:0/0:0) + Oleoyl-CoA => Coenzyme A + PA(18:0/18:1(9Z)); catalyst: 1-acyl-sn-glycerol-3-phosphate acyltransferase delta (AGPAT4)
4. Transport: PA(18:0/18:1(9Z)) [Mitochondrial Outer Membrane] => PA(18:0/18:1(9Z)) [Mitochondrial Inner Membrane]
5. Cytidine triphosphate + PA(18:0/18:1(9Z)) => CDP-DG(18:0/18:1(9Z)) + Pyrophosphate; catalyst: Phosphatidate cytidylyltransferase 2 (CDS2); EC 2.7.7.41
6. CDP-DG(18:0/18:1(9Z)) + Glycerol 3-phosphate => Cytidine monophosphate + PGP(18:0/18:1(9Z)); catalyst: CDP-diacylglycerol--glycerol-3-phosphate 3-phosphatidyltransferase, mitochondrial (PGS1); EC 2.7.8.5
7. Water + PGP(18:0/18:1(9Z)) => PG(18:0/18:1(9Z)) + Phosphate; catalyst: Protein tyrosine phosphatase, mitochondrial 1 (PTPMT1)
8. PG(18:0/18:1(9Z)) + CDP-DG(18:1(11Z)/18:2(9Z,12Z)) => Cytidine monophosphate + CL(18:0/18:1(9Z)/18:1(11Z)/18:2(9Z,12Z)); catalyst: CRLS1 protein (CRLS1)

## Linked pathways
Glycolysis via Dihydroxyacetone phosphate

## References
PMID 22409430, PMID 16305752, PMID 19393038